# Photosynthesis - Calothrix sp. PCC 6303
KEGG pathway calt00195
Organism: Calothrix sp. PCC 6303 (Prokaryotes > Bacteria > Cyanobacteriota > Calothrix)
Genes are placed on KEGG's reference pathway by orthology. The organism may not use every step.
Class: Metabolism > Energy metabolism

[Reactions]
* Plastoquinol + Oxidized plastocyanin => Plastoquinone + Reduced plastocyanin. Plastoquinol + 2 Oxidized plastocyanin + 2 H+ <=> Plastoquinone + 2 Reduced plastocyanin + 4 H+ (R03817, EC 7.1.1.6). Catalysed by cytochrome b6-f complex iron-sulfur subunit: Cal6303_1119, Cal6303_0510, Cal6303_4398.
* Plastoquinone + H2O => Plastoquinol + Oxygen. 2 H2O + 2 Plastoquinone + 4 hn <=> Oxygen + 2 Plastoquinol (R09503, EC 1.10.3.9). Catalysed by photosystem II P680 reaction center D1 protein: Cal6303_0627, Cal6303_0711, Cal6303_4566, Cal6303_4567; photosystem II P680 reaction center D2 protein: Cal6303_1403, Cal6303_3255.
* Reduced plastocyanin + Oxidized ferredoxin => Oxidized plastocyanin + Reduced ferredoxin. Reduced plastocyanin + Oxidized ferredoxin + hn <=> Oxidized plastocyanin + Reduced ferredoxin (R09542, EC 1.97.1.12). Catalysed by photosystem I P700 chlorophyll a apoprotein A1: Cal6303_0794; photosystem I P700 chlorophyll a apoprotein A2: Cal6303_0795; photosystem I iron-sulfur center: Cal6303_1257.

[Other genes on the map]
* Cal6303_1965: photosystem II chlorophyll-binding protein CP47 [K02704]
* Cal6303_0802: chlorophyll a/b binding light-harvesting protein [K02705]
* Cal6303_3254: photosystem II 44 kDa subunit reaction center protein [K02705]
* Cal6303_3690: chlorophyll a/b binding light-harvesting protein [K02705]
* Cal6303_0829: Cytochrome b559 subunit alpha [K02707]
* Cal6303_0828: Cytochrome b559 subunit beta [K02708]
* Cal6303_5319: Photosystem II reaction center protein H [K02709]
* Cal6303_4305: Photosystem II reaction center protein I [K02710]
* Cal6303_0826: Photosystem II reaction center protein J [K02711]
* Cal6303_3729: Photosystem II reaction center protein K [K02712]
* Cal6303_0827: Photosystem II reaction center protein L [K02713]
* Cal6303_3735: Photosystem II reaction center protein M [K02714]
* Cal6303_0820: photosystem II manganese-stabilizing protein PsbO [K02716]
* Cal6303_4670: photosystem II oxygen evolving complex protein PsbP [K02717]
* Cal6303_1966: Photosystem II reaction center protein T [K02718]
* Cal6303_4653: Photosystem II 12 kDa extrinsic protein [K02719]
* Cal6303_0876: Cytochrome c-550 [K02720]
* Cal6303_4855: Photosystem II reaction center X protein [K02722]
* Cal6303_5433: Photosystem II protein Y [K02723]
* Cal6303_1135: Photosystem II reaction center protein Z [K02724]
* Cal6303_4394: photosystem II protein Psb27 [K08902]
* Cal6303_4237: Photosystem II reaction center Psb28 protein [K08903]
* Cal6303_1284: photosystem I protein PsaD [K02692]
* Cal6303_5512: Photosystem I reaction center subunit IV [K02693]
* Cal6303_4777: photosystem I reaction center protein PsaF subunit III [K02694]
* Cal6303_0825: photosystem I reaction center subunit VIII [K02696]
* Cal6303_4778: Photosystem I reaction center subunit IX [K02697]
* Cal6303_2093: Photosystem I reaction center subunit PsaK [K02698]
* Cal6303_4779: Photosystem I reaction center subunit XI [K02699]
* Cal6303_1301: Photosystem I reaction center subunit XII [K02700]
* Cal6303_5175: photosystem one PsaX [K02702]
* Cal6303_1120: Apocytochrome f [K02634]
* Cal6303_0589: Cytochrome b/b6 domain protein [K02635]
* Cal6303_1802: Cytochrome b6 [K02635]
* Cal6303_1803: Cytochrome b6-f complex subunit 4 [K02637]
* Cal6303_4383: Cytochrome b6-f complex subunit 5 [K02640]
* Cal6303_4972: Cytochrome b6-f complex subunit 7 [K02643]
* Cal6303_1223: Cytochrome b6-f complex subunit 8 [K03689]
* Cal6303_0875: Plastocyanin [K02638]
* Cal6303_0864: ferredoxin (2Fe-2S) [K02639]
* Cal6303_0208: ferredoxin (2Fe-2S) [K02639]
* Cal6303_4078: ferredoxin (2Fe-2S) [K02639]
* Cal6303_5026: ferredoxin (2Fe-2S) [K02639]
* Cal6303_3866: Ferredoxin--NADP(+) reductase [K02641; EC 1.18.1.2]
* Cal6303_0740: cytochrome c class I [K08906]
* Cal6303_1039: Cytochrome c6 [K08906]
* Cal6303_4070: cytochrome c class I [K08906]
* Cal6303_1044: ATP synthase F1 subcomplex epsilon subunit [K02114]
* Cal6303_1045: ATP synthase F1 subcomplex beta subunit [K02112; EC 7.1.2.2, 7.2.2.1]
* Cal6303_R0012: ATP synthase F1 subcomplex gamma subunit [K02115]
* Cal6303_1581: ATP synthase F1 subcomplex alpha subunit [K02111; EC 7.1.2.2, 7.2.2.1]
* Cal6303_1580: ATP synthase F1 subcomplex delta subunit [K02113]
* Cal6303_1578: ATP synthase F0 subcomplex B' subunit [K02109]
* Cal6303_1579: ATP synthase subunit b [K02109]
* Cal6303_1577: ATP synthase F0 subcomplex C subunit [K02110]
* Cal6303_1576: ATP synthase subunit a [K02108]

[Modules complete in this genome]
* F-type ATPase, prokaryotes and chloroplasts (M00157)
* Photosystem II (M00161)
* Photosystem I (M00163)
